AGORA2 Escherichia coli O55 H7 str 3256 97: Arginine and proline metabolism
Organism: Escherichia coli O55 H7 str 3256 97
35 reactions and 29 genes.

1. 5-deoxyadenosine nuclosidase
   5-Deoxyadenosine + H2O => 5-deoxyribose + Adenine  (cytosol)

2. Trans-aconitate methyltransferase, EC 2.1.1.144
   trans-Aconitate + S-Adenosyl-L-methionine => E-3-carboxy-2-pentenedioate 6-methyl ester + S-Adenosyl-L-homocysteine  (cytosol)
   Genes: ECO7815_RS01035
   MetaNetX MNXR441

3. acetylornithine transaminase, EC 2.6.1.11
   N(2)-acetyl-L-ornithine + 2-Oxoglutarate <=> 2-acetamido-5-oxopentanoate + L-glutamate  (cytosol)
   Genes: 926029.3.2990_7.peg
   MetaNetX MNXR30610

4. glutamate 5-kinase, EC 2.7.2.11
   ATP + L-glutamate => ADP + L-Glutamate 5-phosphate  (cytosol)
   Genes: 926029.3.3513.peg
   MetaNetX MNXR32778

5. Glutamate-5-semialdehyde dehydrogenase, reversible, EC 1.2.1.41
   L-Glutamate 5-phosphate + H+ + NADPH <=> L-Glutamate 5-semialdehyde + NADP+ + phosphate  (cytosol)
   Genes: ECO7815_RS07010
   MetaNetX MNXR2454

6. ornithine transacetylase, EC 2.3.1.35
   N(2)-acetyl-L-ornithine + L-glutamate <=> N-acetyl-L-glutamate(2-) + Ornithine  (cytosol)
   Genes: 926029.3.2989.peg
   MetaNetX MNXR32051

7. acetylglutamate kinase, EC 2.7.2.8
   N-acetyl-L-glutamate(2-) + ATP => N-acetyl-L-gamma-glutamyl phosphate(3-) + ADP  (cytosol)
   Genes: ECO7815_RS09570
   MetaNetX MNXR382

8. Adenosylmethionine Decarboxylase, EC 4.1.1.50
   S-Adenosyl-L-methionine + H+ => S-Adenosylmethioninamine + CO2  (cytosol)
   Genes: ECO7815_RS23260
   Rhea 15984; KEGG R00178; MetaNetX MNXR95455

9. allophanate hydrolase, EC 3.5.1.54
   Allophanate + H2O + 3 H+ => 2 CO2 + 2 Ammonium  (cytosol)
   Genes: ECO7815_RS05755 and ECO7815_RS05750
   MetaNetX MNXR81667

10. amidase, EC 3.5.1.4
   4-Guanidinobutanamide + H2O => 4-Guanidinobutanoate + Ammonium  (cytosol)
   Genes: ECO7815_RS07125
   MetaNetX MNXR81677

11. amidase, EC 3.5.1.4
   H2O + 2-Phenylacetamide => Ammonium + phenylacetate  (cytosol)
   Genes: ECO7815_RS07125
   MetaNetX MNXR81678

12. amidase, EC 3.5.1.4
   Acetamide + H2O => Acetate + Ammonium  (cytosol)
   Genes: ECO7815_RS07125
   MetaNetX MNXR81680

13. amidase, EC 3.5.1.4
   Acrylamide + H2O => acrylate + Ammonium  (cytosol)
   Genes: ECO7815_RS07125
   MetaNetX MNXR81681

14. arginine decarboxylase, EC 4.1.1.19
   L-arginine + H+ => agmatinium(2+) + CO2  (cytosol)
   Genes: ECO7815_RS08625 or ECO7815_RS15780
   MetaNetX MNXR778

15. agmatinase, EC 3.5.3.11
   agmatinium(2+) + H2O => Putrescine + Urea  (cytosol)
   Genes: ECO7815_RS15790
   MetaNetX MNXR558

16. Putrescine Transaminase, EC 2.6.1.29
   2-Oxoglutarate + Putrescine => 4-Aminobutanal + L-glutamate  (cytosol)
   Genes: ECO7815_RS14905
   MetaNetX MNXR32288

17. Arginine succinyltransferase, EC 2.3.1.109
   L-arginine + Succinyl-CoA => CoA + H+ + N2-Succinyl-L-arginine  (cytosol)
   Genes: ECO7815_RS22530
   MetaNetX MNXR879

18. Succinylarginine dihydrolase, EC 2.6.1.69
   2 H2O + 2 H+ + N2-Succinyl-L-arginine => CO2 + 2 Ammonium + N2-Succinyl-L-ornithine  (cytosol)
   Genes: ECO7815_RS22540
   MetaNetX MNXR84149

19. Succinylornithine transaminase, EC 2.6.1.81
   2-Oxoglutarate + N2-Succinyl-L-ornithine => L-glutamate + N2-Succinyl-L-glutamate 5-semialdehyde  (cytosol)
   Genes: ECO7815_RS22525
   MetaNetX MNXR32423

20. Succinylglutamic semialdehyde dehydrogenase, EC 1.2.1.71
   H2O + NAD+ + N2-Succinyl-L-glutamate 5-semialdehyde => 2 H+ + NADH + N2-Succinyl-L-glutamate  (cytosol)
   Genes: ECO7815_RS22535
   MetaNetX MNXR4831

21. Succinylglutamate desuccinylase, EC 3.5.1.96
   H2O + N2-Succinyl-L-glutamate => L-glutamate + Succinate  (cytosol)
   Genes: ECO7815_RS22545
   MetaNetX MNXR32394

22. Carbamate kinase
   ATP + CO2 + Ammonium => ADP + Carbamoyl phosphate + 2 H+  (cytosol)
   Genes: ECO7815_RS06975 or ECO7815_RS17465

23. L-Erythro-4-Hydroxyglutamate:2-Oxoglutarate Aminotransferase, EC 2.6.1.1
   2-Oxoglutarate + erythro-4-hydroxy-L-glutamate(1-) => 4-hydroxy-2-oxoglutarate(2-) + L-glutamate  (cytosol)
   Genes: ECO7815_RS04315
   MetaNetX MNXR33771

24. 2-dehydro-3-deoxy-phosphogluconate aldolase, EC 4.1.2.14
   4-hydroxy-2-oxoglutarate(2-) <=> glyoxylate + Pyruvate  (cytosol)
   Genes: ECO7815_RS22015 and ECO7815_RS22015
   MetaNetX MNXR1487

25. gamma-glutamyl-gamma aminobutyric acid dehydrogenase, EC 1.2.1.-
   gamma-glutamyl-gamma-butyraldehyde + H2O + NADP+ <=> gamma-glutamyl-gamma aminobutyric acid + 2 H+ + NADPH  (cytosol)
   Genes: ECO7815_RS02065
   MetaNetX MNXR2598

26. Gamma-glutamyl-gamma aminobutyric acid dehydrogenase, NAD, EC 1.2.1.-
   gamma-glutamyl-gamma-butyraldehyde + H2O + NAD+ <=> gamma-glutamyl-gamma aminobutyric acid + 2 H+ + NADH  (cytosol)
   Genes: ECO7815_RS02065
   MetaNetX MNXR85589

27. methylthioadenosine nucleosidase, EC 3.2.2.16
   5-Methylthioadenosine + H2O => 5-Methylthio-D-ribose + Adenine  (cytosol)
   Genes: ECO7815_RS23075 and ECO7815_RS23075
   MetaNetX MNXR3638

28. L-ProlineNADP+ 5-oxidoreductase, EC 1.5.1.2
   NADP+ + L-proline <=> 1-Pyrroline-5-carboxylate + 2 H+ + NADPH  (cytosol)
   Genes: ECO7815_RS13815
   MetaNetX MNXR7299

29. L-ProlineNAD+ 5-Oxidoreductase, EC 1.5.1.2, 1.5.99.8
   NAD+ + L-proline => 1-Pyrroline-5-carboxylate + 2 H+ + NADH  (cytosol)
   Genes: ECO7815_RS13815
   Rhea 14108; KEGG R01248; MetaNetX MNXR102303

30. Proline Dehydrogenase, EC 1.5.-.-, 1.5.99.8
   FAD + L-proline => 1-Pyrroline-5-carboxylate + FADH2 + H+  (cytosol)
   Genes: ECO7815_RS03885
   KEGG R10507; MetaNetX MNXR103187

31. Proline dehydrogenase (trans-4-Hydroxy-L-proline), EC 1.5.99.8
   trans-4-hydroxy-L-proline + FAD <=> L-1-Pyrroline-3-hydroxy-5-carboxylate + FADH2 + H+  (cytosol)
   Genes: ECO7815_RS03885
   MetaNetX MNXR85051

32. Glutathionylspermidine amidase, EC 3.5.1.78
   Glutathionylspermidine + H2O => Reduced glutathione + Spermidine  (cytosol)
   Genes: ECO7815_RS15295
   MetaNetX MNXR2822

33. Glutathionylspermidine synthetase, EC 6.3.1.8
   ATP + Reduced glutathione + Spermidine => ADP + Glutathionylspermidine + H+ + phosphate  (cytosol)
   Genes: ECO7815_RS15295
   MetaNetX MNXR2823

34. Spermidine acetyltransferase, EC 2.3.1.57
   Acetyl-CoA + Spermidine => N(1)-acetylspermidinium(2+) + CoA + H+  (cytosol)
   Genes: ECO7815_RS00650
   MetaNetX MNXR104491

35. Spermidine acetyltransferase (N8), EC 2.3.1.57, 2.6.1.29
   Acetyl-CoA + Spermidine => CoA + H+ + N(8)-acetylspermidinium(2+)  (cytosol)
   Genes: ECO7815_RS00650
   MetaNetX MNXR104492

Genes: ECO7815_RS09570, ECO7815_RS01035, 926029.3.2990_7.peg, ECO7815_RS23260, ECO7815_RS15790, ECO7815_RS05755, ECO7815_RS05750, ECO7815_RS07125, ECO7815_RS08625, ECO7815_RS15780, ECO7815_RS22530, ECO7815_RS06975, ECO7815_RS17465, ECO7815_RS22015, ECO7815_RS04315, ECO7815_RS07010, ECO7815_RS02065, 926029.3.3513.peg, ECO7815_RS15295, ECO7815_RS23075, 926029.3.2989.peg, ECO7815_RS13815, ECO7815_RS03885, ECO7815_RS14905, ECO7815_RS22540, ECO7815_RS22545, ECO7815_RS22535, ECO7815_RS22525, ECO7815_RS00650